One subsystem of Zymomonas mobilis ZM4 (cnapy-org/CNApy-projects), a genome-scale metabolic model of Zymomonas mobilis: 21 reactions and 10 genes.
The model file names no subsystems; reactions are grouped by the subsystem or pathway that their identifiers have in BiGG, VMH, KEGG or MetaCyc, so a group may be only a fragment of its pathway.

1. aspartate aminotransferase  or aromatic-amino-acid transaminase, EC 2.6.1.1, 2.6.1.57
   2-Oxoglutarate; Oxoglutaric acid; 2-Ketoglutaric acid; alpha-Ketoglutaric acid + L-Tyrosine; (S)-3-(p-Hydroxyphenyl)alanine; (S)-2-Amino-3-(p-hydroxyphenyl)propionic acid; Tyrosine <-> L-Glutamate; L-Glutamic acid; L-Glutaminic acid; Glutamate + 3-(4-Hydroxyphenyl)pyruvate; 4-Hydroxyphenylpyruvate; p-Hydroxyphenylpyruvic acid  (cytoplasm)
   Genes: Q5NQN8 [ZMO0342] or Q5NNZ9 [ZMO0937]
   KEGG R00734; MetaNetX MNXR105000

2. demethylmenaquinone methyltransferase, EC 2.1.1.163
   S-Adenosyl-L-methionine; S-Adenosylmethionine; AdoMet; SAM + 2-Demethylmenaquinone -> S-Adenosyl-L-homocysteine; S-Adenosylhomocysteine + H+;Hydron + Menaquinone; Vitamin K2  (cytoplasm)
   Genes: Q9X3X2 [ZMO1188]
   KEGG R04993; MetaNetX MNXR135381

3. NAD(P)H dehydrogenase (quinone), EC 1.6.5.2
   NADH; DPNH; Reduced nicotinamide adenine dinucleotide + H+;Hydron + Menaquinone; Vitamin K2 -> NAD+; NAD; Nicotinamide adenine dinucleotide; DPN; Diphosphopyridine nucleotide; Nadide; beta-NAD+ + Menaquinol; Reduced menaquinone; Vitamin K2 hydroquinone; Reduced vitamin K2  (cytoplasm)
   Genes: Q5NL37 [ZMO1949] or Q9XBR5 [ZMO1335]
   KEGG R00000; MetaNetX MNXR00000

4. 4-hydroxy-3-polyprenylbenzoate decarboxylase, EC 4.1.1.98
   H+;Hydron + 3-Octaprenyl-4-hydroxybenzoate; 4-Hydroxy-3-octaprenylbenzoate -> CO2; Carbon dioxide + 2-Octaprenylphenol  (cytoplasm)
   KEGG R00000; MetaNetX MNXR00000

5. ubiquinone biosynthesis protein, EC 1.14.13.-
   NADPH; TPNH; Reduced nicotinamide adenine dinucleotide phosphate + Oxygen; + H+;Hydron + 2-Octaprenylphenol -> H2O;Water + NADP+; NADP; Nicotinamide adenine dinucleotide phosphate; beta-Nicotinamide adenine dinucleotide phosphate; TPN; Triphosphopyridine nucleotide; beta-NADP+ + 2-Octaprenyl-6-hydroxyphenol; 3-Octaprenylcatechol  (cytoplasm)
   Genes: H2VFS0 [ZMO1189]
   KEGG R00000; MetaNetX MNXR00000

6. 2-polyprenyl-6-hydroxyphenyl methylase, EC 2.1.1.222
   S-Adenosyl-L-methionine; S-Adenosylmethionine; AdoMet; SAM + 2-Octaprenyl-6-hydroxyphenol; 3-Octaprenylcatechol -> S-Adenosyl-L-homocysteine; S-Adenosylhomocysteine + H+;Hydron + 2-Octaprenyl-6-methoxyphenol  (cytoplasm)
   Genes: Q5NLY2 [ZMO1654]
   KEGG R00000; MetaNetX MNXR00000

7. 2-octaprenyl-6-methoxyphenol hydroxylase, EC 1.14.13.-
   NADPH; TPNH; Reduced nicotinamide adenine dinucleotide phosphate + Oxygen; + H+;Hydron + 2-Octaprenyl-6-methoxyphenol -> H2O;Water + NADP+; NADP; Nicotinamide adenine dinucleotide phosphate; beta-Nicotinamide adenine dinucleotide phosphate; TPN; Triphosphopyridine nucleotide; beta-NADP+ + 2-Octaprenyl-6-methoxy-1,4-benzoquinone  (cytoplasm)
   Genes: Q5NLT3 [ZMO1703]
   KEGG R00000; MetaNetX MNXR00000

8. 2-methoxy-6-polyprenyl-1,4-benzoquinol methylase, EC 2.1.1.201
   S-Adenosyl-L-methionine; S-Adenosylmethionine; AdoMet; SAM + 2-Octaprenyl-6-methoxy-1,4-benzoquinone -> S-Adenosyl-L-homocysteine; S-Adenosylhomocysteine + H+;Hydron + 2-Octaprenyl-3-methyl-6-methoxy-1,4-benzoquinone  (cytoplasm)
   Genes: Q9X3X2 [ZMO1188]
   KEGG R00000; MetaNetX MNXR00000

9. ubiquinone biosynthesis monooxygenase Coq7, EC 1.14.99.60
   NADPH; TPNH; Reduced nicotinamide adenine dinucleotide phosphate + Oxygen; + 2-Octaprenyl-3-methyl-6-methoxy-1,4-benzoquinone -> H2O;Water + NADP+; NADP; Nicotinamide adenine dinucleotide phosphate; beta-Nicotinamide adenine dinucleotide phosphate; TPN; Triphosphopyridine nucleotide; beta-NADP+ + 2-Octaprenyl-3-methyl-5-hydroxy-6-methoxy-1,4-benzoquinone  (cytoplasm)
   Genes: Q5NLW7 [ZMO1669]
   KEGG R00000; MetaNetX MNXR00000

10. 3-demethylubiquinone-9 3-methyltransferase, EC 2.1.1.64
   S-Adenosyl-L-methionine; S-Adenosylmethionine; AdoMet; SAM + 2-Octaprenyl-3-methyl-5-hydroxy-6-methoxy-1,4-benzoquinone -> S-Adenosyl-L-homocysteine; S-Adenosylhomocysteine + Ubiquinone; Coenzyme Q; CoQ; Q  (cytoplasm)
   Genes: Q5NLY2 [ZMO1654]
   KEGG R00000; MetaNetX MNXR00000

11. NAD(P)H dehydrogenase (quinone), EC 1.6.5.2
   NADH; DPNH; Reduced nicotinamide adenine dinucleotide + H+;Hydron + Phylloquinone; Vitamin K1; Phytonadione; 2-Methyl-3-phytyl-1,4-naphthoquinone -> NAD+; NAD; Nicotinamide adenine dinucleotide; DPN; Diphosphopyridine nucleotide; Nadide; beta-NAD+ + Phylloquinol; Vitamin K1 hydroquinone; Phytonadiol  (cytoplasm)
   Genes: Q5NL37 [ZMO1949] or Q9XBR5 [ZMO1335]
   KEGG R00000; MetaNetX MNXR00000

12. 4-hydroxybenzoate polyprenyltransferase, EC 2.5.1.39
   H+;Hydron + 4-Hydroxybenzoate; Hydroxybenzoic acid; 4-Hydroxybenzoic acid; Hydroxybenzenecarboxylic acid + all-trans-Nonaprenyl diphosphate; Solanesyl pyrophosphate; Solanesyl diphosphate <-> Diphosphate; Diphosphoric acid; Pyrophosphate; Pyrophosphoric acid; PPi + 3-Nonaprenyl-4-hydroxybenzoate; Nonaprenyl-4-hydroxybenzoate  (cytoplasm)
   Genes: Q5NML7 [ZMO1419]
   KEGG R00000; MetaNetX MNXR00000

13. 4-hydroxybenzoate octaprenyltransferase, EC 2.5.1.39
   4-Hydroxybenzoate; Hydroxybenzoic acid; 4-Hydroxybenzoic acid; Hydroxybenzenecarboxylic acid + all-trans-Hexaprenyl diphosphate <-> Diphosphate; Diphosphoric acid; Pyrophosphate; Pyrophosphoric acid; PPi + 3-Hexaprenyl-4-hydroxybenzoate; 3-Hexaprenyl-4-hydroxybenzoic acid  (cytoplasm)
   Genes: Q5NML7 [ZMO1419]
   KEGG R00000; MetaNetX MNXR00000

14. ubiquinone biosynthesis monooxygenase Coq7, EC 1.14.99.60
   NADPH; TPNH; Reduced nicotinamide adenine dinucleotide phosphate + Oxygen; + H+;Hydron + 2-Hexaprenyl-3-methyl-6-methoxy-1,4-benzoquinone -> H2O;Water + NADP+; NADP; Nicotinamide adenine dinucleotide phosphate; beta-Nicotinamide adenine dinucleotide phosphate; TPN; Triphosphopyridine nucleotide; beta-NADP+ + 2-Hexaprenyl-3-methyl-5-hydroxy-6-methoxy-1,4-benzoquinone  (cytoplasm)
   KEGG R00000; MetaNetX MNXR00000

15. Isochorismate Synthase, EC 5.4.4.2
   2 H+;Hydron + Chorismate; Chorismic acid; (3R,4R)-3-[(1-Carboxyethenyl)oxy]-4-hydroxycyclohexa-1,5-diene-1-carboxylate -> Isochorismate; Isochorismic acid  (cytoplasm)
   KEGG R01717; MetaNetX MNXR100784

16. demethylmenaquinone methyltransferase, EC 2.1.1.163
   S-Adenosyl-L-methionine; S-Adenosylmethionine; AdoMet; SAM + 2-Phytyl-1,4-naphthoquinone; Demethylphylloquinone -> S-Adenosyl-L-homocysteine; S-Adenosylhomocysteine + H+;Hydron + Phylloquinone; Vitamin K1; Phytonadione; 2-Methyl-3-phytyl-1,4-naphthoquinone  (cytoplasm)
   Genes: Q9X3X2 [ZMO1188]
   KEGG R00000; MetaNetX MNXR00000

17. demethylmenaquinone methyltransferase, EC 2.1.1.163
   S-Adenosyl-L-methionine; S-Adenosylmethionine; AdoMet; SAM + Demethylmenaquinol -> S-Adenosyl-L-homocysteine; S-Adenosylhomocysteine + H+;Hydron + Menaquinol; Reduced menaquinone; Vitamin K2 hydroquinone; Reduced vitamin K2  (cytoplasm)
   Genes: Q9X3X2 [ZMO1188]
   KEGG R00000; MetaNetX MNXR00000

18. Chorismate pyruvate lyase, EC 4.1.3.40
   Chorismate; Chorismic acid; (3R,4R)-3-[(1-Carboxyethenyl)oxy]-4-hydroxycyclohexa-1,5-diene-1-carboxylate -> Pyruvate; Pyruvic acid; 2-Oxopropanoate; 2-Oxopropanoic acid; Pyroracemic acid + 4-Hydroxybenzoate; Hydroxybenzoic acid; 4-Hydroxybenzoic acid; Hydroxybenzenecarboxylic acid  (cytoplasm)
   KEGG R00000; MetaNetX MNXR00000

19. 4-hydroxybenzoate polyprenyltransferase, EC 2.5.1.39
   4-Hydroxybenzoate; Hydroxybenzoic acid; 4-Hydroxybenzoic acid; Hydroxybenzenecarboxylic acid + all-trans-Octaprenyl diphosphate; Farnesylfarnesylgeraniol -> Diphosphate; Diphosphoric acid; Pyrophosphate; Pyrophosphoric acid; PPi + 3-Octaprenyl-4-hydroxybenzoate; 4-Hydroxy-3-octaprenylbenzoate  (cytoplasm)
   Genes: Q5NML7 [ZMO1419]
   KEGG R00000; MetaNetX MNXR00000

20. ubiquinone biosynthesis monooxygenase Coq6, EC 1.14.13.-
   Oxygen; + 2-Hexaprenyl-6-methoxyphenol -> H2O;Water + 2-Hexaprenyl-6-methoxy-1,4-benzoquinone  (cytoplasm)
   KEGG R00000; MetaNetX MNXR00000

21. 2-methoxy-6-polyprenyl-1,4-benzoquinol methylase, EC 2.1.1.201
   S-Adenosyl-L-methionine; S-Adenosylmethionine; AdoMet; SAM + 2-Hexaprenyl-6-methoxy-1,4-benzoquinone -> S-Adenosyl-L-homocysteine; S-Adenosylhomocysteine + H+;Hydron + 2-Hexaprenyl-3-methyl-6-methoxy-1,4-benzoquinone  (cytoplasm)
   Genes: Q9X3X2 [ZMO1188]
   KEGG R00000; MetaNetX MNXR00000

Subsystem: Ubiquinone and other terpenoid-quinone biosynthesis